Model Exported from COBRA Toolbox (emilpaulitz/PCM): MetaCyc:L-valine degradation I
Organism: an organism or community that the file does not name
3 reactions and 23 genes.

1. L-Valine:2-oxoglutarate aminotransferase, EC 2.6.1.42
   alpha-Ketoglutarate, 2-Oxoglutarate + L-Valine <=> Glutamate + 3-Methyl-2-oxobutanoate  (chloroplast)

2. (S)-3-hydroxyisobutyryl-CoA hydro-lyase, EC 4.2.1.17
   H2O, water + 2-Methylprop-2-enoyl-CoA <=> (S)-3-Hydroxyisobutyryl-CoA  (chloroplast)
   Genes: Naga_100220g12 or Naga_100034g21 or Naga_100466g3 or Naga_100113g7 or Naga_100196g7 or Naga_100268g10 or Naga_100001g38 or Naga_100006g36 or Naga_100006g32
   Note: Evidence and GPR from Uniprot or BRENDA

3. (S)-3-hydroxyisobutyryl-CoA hydrolase, EC 3.1.2.4
   H2O, water + (S)-3-Hydroxyisobutyryl-CoA => CoA + 4 H+, proton + (S)-3-Hydroxyisobutyrate  (chloroplast)
   Genes: Potri.006G264200 or Potri.010G170200 or Potri.006G277300 or Potri.018G018800 or Potri.T131000 or Potri.018G004100 or Potri.T151600 or Potri.002G057700 or Potri.001G156900 or Potri.018G004200 or Potri.006G264250 or Potri.014G057400 or Potri.014G179000 or Potri.006G155700
   Note: Evidence and GPR from Uniprot or BRENDA

Genes: Naga_100220g12, Naga_100034g21, Naga_100466g3, Naga_100113g7, Naga_100196g7, Naga_100268g10, Naga_100001g38, Naga_100006g36, Naga_100006g32, Potri.006G264200, Potri.010G170200, Potri.006G277300, Potri.018G018800, Potri.T131000, Potri.018G004100, Potri.T151600, Potri.002G057700, Potri.001G156900, Potri.018G004200, Potri.006G264250, Potri.014G057400, Potri.014G179000, Potri.006G155700